Gut microbiome atlas model msp_0970: Vitamin B6 metabolism
Organism: Collinsella bouchesdurhonensis (metagenomic species pangenome msp_0970)
7 reactions.
The model file names no subsystems; reactions are grouped by the subsystem or pathway that their identifiers have in BiGG, VMH, KEGG or MetaCyc, so a group may be only a fragment of its pathway.

1. ATP:pyridoxal 5'-phosphotransferase (rxn00124), EC 2.7.1.35
   ATP + Pyridoxal => ADP + Pyridoxal phosphate  (cytosol)

2. Pyridoxine:NADP+ 4-oxidoreductase (rxn01249), EC 1.1.1.65
   NADPH + H+ + Pyridoxal => NADP + Pyridoxol  (cytosol)

3. ATP:pyridoxal 5'-phosphotransferase (rxn01396), EC 2.7.1.35
   ATP + Pyridoxol => ADP + Pyridoxine phosphate  (cytosol)

4. ATP:pyridoxal 5'-phosphotransferase (rxn01807), EC 2.7.1.35
   ATP + PM => ADP + Pyridoxamine phosphate  (cytosol)

5. 4-phospho-D-erythronate:NAD+ 2-oxidoreductase (rxn02939), EC 1.1.1.290
   NAD + 4-Phosphoerythronate <=> NADH + H+ + 2-Oxo-3-hydroxy-4-phosphobutanoate  (cytosol)

6. O-Phospho-4-hydroxy-L-threonine:2-oxoglutarate aminotransferase (rxn03445), EC 2.6.1.52
   2-Oxoglutarate + 4-(Phosphonooxy)-threonine <=> L-Glutamate + 2-Oxo-3-hydroxy-4-phosphobutanoate  (cytosol)

7. O-Phospho-4-hydroxy-L-threonine phospho-lyase (adding water) (rxn03446), EC 4.2.3.1
   H2O + 4-(Phosphonooxy)-threonine => Phosphate + H+ + 4-Hydroxy-L-threonine  (cytosol)